One subsystem of creinhardtii (AuReMe/aureme_docker), a genome-scale metabolic model of Chlamydomonas reinhardtii: 348 reactions and 65 genes (part 3 of 4).

reaction | equation | compartment | EC | gene rule | PMID
phosphatidate phosphatase (16:0/18:1(9Z)) | 1-hexadecanoyl,2-(9Z)-octadecenoyl-sn-glycerol 3-phosphate + H2O => 1,2-Diacyl-sn-glycerol (1-hexadecanoyl,2-(9Z)-octadecenoyl, 16:0/18:1(9Z)) + Phosphate | cytosol | - | - | -
diacylglycerol kinase (16:0/18:1(9Z)) | ATP + 1,2-Diacyl-sn-glycerol (1-hexadecanoyl,2-(9Z)-octadecenoyl, 16:0/18:1(9Z)) => ADP + 1-hexadecanoyl,2-(9Z)-octadecenoyl-sn-glycerol 3-phosphate + H+ | cytosol | - | Cre07.g312400.t1.1 or Cre07.g325550.t1.1 | -
phospholipid: diacylglycerol acyltransferase (18:1(9Z)) | 1-hexadecanoyl,2-(9Z)-octadecenoyl-sn-glycerol 3-phosphate + 1,2-Diacyl-sn-glycerol (1-hexadecanoyl,2-(11Z)-octadecenoyl, 16:0/18:1(11Z)) => 1-hexadecanoyl-sn-glycerol 3-phosphate + Triacylglycerol (16:0/18:1(11Z)/18:1(9Z)) | cytosol | - | Cre02.g106400.t1.1 | -
phospholipid: diacylglycerol acyltransferase (18:1(9Z)) | 1-hexadecanoyl,2-(9Z)-octadecenoyl-sn-glycerol 3-phosphate + 1,2-Diacyl-sn-glycerol (1-hexadecanoyl,2-(9Z)-octadecenoyl, 16:0/18:1(9Z)) => 1-hexadecanoyl-sn-glycerol 3-phosphate + Triacylglycerol (16:0/18:1(9Z)/18:1(9Z)) | cytosol | - | Cre02.g106400.t1.1 | -
phospholipid: diacylglycerol acyltransferase (18:1(9Z)) | 1-hexadecanoyl,2-(9Z)-octadecenoyl-sn-glycerol 3-phosphate + 1,2-Diacyl-sn-glycerol (1-octadecanoyl,2-(9Z)-octadecenoyl, 18:0/18:1(9Z)) => 1-hexadecanoyl-sn-glycerol 3-phosphate + Triacylglycerol (18:0/18:1(9Z)/18:1(9Z)) | cytosol | - | Cre02.g106400.t1.1 | -
phospholipid: diacylglycerol acyltransferase (18:1(9Z)) | 1-hexadecanoyl,2-(9Z)-octadecenoyl-sn-glycerol 3-phosphate + 1,2-Diacyl-sn-glycerol (1,2-di-(11Z)-octadecenoyl, 18:1(11Z)/18:1(11Z)) => 1-hexadecanoyl-sn-glycerol 3-phosphate + Triacylglycerol (18:1(11Z)/18:1(11Z)/18:1(9Z)) | cytosol | - | Cre02.g106400.t1.1 | -
phospholipid: diacylglycerol acyltransferase (18:1(9Z)) | 1-hexadecanoyl,2-(9Z)-octadecenoyl-sn-glycerol 3-phosphate + 1,2-Diacyl-sn-glycerol (1-(11Z)-octadecenoyl,2-(9Z)-octadecenoyl, 18:1(11Z)/18:1(9Z)) => 1-hexadecanoyl-sn-glycerol 3-phosphate + Triacylglycerol (18:1(11Z)/18:1(9Z)/18:1(9Z)) | cytosol | - | Cre02.g106400.t1.1 | -
phospholipid: diacylglycerol acyltransferase (18:1(9Z)) | 1-hexadecanoyl,2-(9Z)-octadecenoyl-sn-glycerol 3-phosphate + 1,2-Diacyl-sn-glycerol (1-(9Z)-octadecenoyl,2-(11Z)-octadecenoyl, 18:1(9Z)/18:1(11Z)) => 1-hexadecanoyl-sn-glycerol 3-phosphate + Triacylglycerol (18:1(9Z)/18:1(11Z)/18:1(9Z)) | cytosol | - | Cre02.g106400.t1.1 | -
phospholipid: diacylglycerol acyltransferase (18:1(9Z)) | 1-hexadecanoyl,2-(9Z)-octadecenoyl-sn-glycerol 3-phosphate + 1,2-Diacyl-sn-glycerol (1,2-di-(9Z)-octadecenoyl, 18:1(9Z)/18:1(9Z)) => 1-hexadecanoyl-sn-glycerol 3-phosphate + Triacylglycerol (18:1(9Z)/18:1(9Z)/18:1(9Z)) | cytosol | - | Cre02.g106400.t1.1 | -
phospholipid: diacylglycerol acyltransferase (16:0) | 1-(11Z)-octadecenoyl,2-hexadecanoyl-sn-glycerol 3-phosphate + 1,2-Diacyl-sn-glycerol (1-hexadecanoyl,2-(9Z)-octadecenoyl, 16:0/18:1(9Z)) => 1-octadec-11-enoyl-sn-glycerol 3-phosphate + Triacylglycerol (16:0/18:1(9Z)/16:0) | cytosol | - | Cre02.g106400.t1.1 | -
phospholipid: diacylglycerol acyltransferase (16:0) | 1-(9Z)-octadecenoyl,2-hexadecanoyl-sn-glycerol 3-phosphate + 1,2-Diacyl-sn-glycerol (1-hexadecanoyl,2-(9Z)-octadecenoyl, 16:0/18:1(9Z)) => 1-octadec-9-enoyl-sn-glycerol 3-phosphate + Triacylglycerol (16:0/18:1(9Z)/16:0) | cytosol | - | Cre02.g106400.t1.1 | -
phospholipid: diacylglycerol acyltransferase (18:1(11Z)) | 1-hexadecanoyl,2-(11Z)-octadecenoyl-sn-glycerol 3-phosphate + 1,2-Diacyl-sn-glycerol (1-hexadecanoyl,2-(9Z)-octadecenoyl, 16:0/18:1(9Z)) => 1-hexadecanoyl-sn-glycerol 3-phosphate + Triacylglycerol (16:0/18:1(9Z)/18:1(11Z)) | cytosol | - | Cre02.g106400.t1.1 | -
phospholipid: diacylglycerol acyltransferase (18:1(11Z)) | 1-(11Z)-octadecenoyl,2-(11Z)-octadecenoyl-sn-glycerol 3-phosphate + 1,2-Diacyl-sn-glycerol (1-hexadecanoyl,2-(9Z)-octadecenoyl, 16:0/18:1(9Z)) => 1-octadec-11-enoyl-sn-glycerol 3-phosphate + Triacylglycerol (16:0/18:1(9Z)/18:1(11Z)) | cytosol | - | Cre02.g106400.t1.1 | -
phospholipid: diacylglycerol acyltransferase (18:1(11Z)) | 1-(9Z)-octadecenoyl,2-(11Z)-octadecenoyl-sn-glycerol 3-phosphate + 1,2-Diacyl-sn-glycerol (1-hexadecanoyl,2-(9Z)-octadecenoyl, 16:0/18:1(9Z)) => 1-octadec-9-enoyl-sn-glycerol 3-phosphate + Triacylglycerol (16:0/18:1(9Z)/18:1(11Z)) | cytosol | - | Cre02.g106400.t1.1 | -
phospholipid: diacylglycerol acyltransferase (18:1(9Z)) | 1-octadecanoyl,2-(9Z)-octadecenoyl-sn-glycerol 3-phosphate + 1,2-Diacyl-sn-glycerol (1-hexadecanoyl,2-(9Z)-octadecenoyl, 16:0/18:1(9Z)) => 1-octadecanoyl-sn-glycerol 3-phosphate + Triacylglycerol (16:0/18:1(9Z)/18:1(9Z)) | cytosol | - | Cre02.g106400.t1.1 | -
1-octadecanoyl-sn-glycerol 3-phosphate O-acyltransferase ((9Z)-C18:1) (CoA substrate) | 1-octadecanoyl-sn-glycerol 3-phosphate + (9Z)-octadecenoyl-coa => Coenzyme A + 1-octadecanoyl,2-(9Z)-octadecenoyl-sn-glycerol 3-phosphate | cytosol | - | Cre09.g398289.t1.1 | -
phosphatidate phosphatase (18:0/18:1(9Z)) | 1-octadecanoyl,2-(9Z)-octadecenoyl-sn-glycerol 3-phosphate + H2O => 1,2-Diacyl-sn-glycerol (1-octadecanoyl,2-(9Z)-octadecenoyl, 18:0/18:1(9Z)) + Phosphate | cytosol | - | - | -
diacylglycerol kinase (18:0/18:1(9Z)) | ATP + 1,2-Diacyl-sn-glycerol (1-octadecanoyl,2-(9Z)-octadecenoyl, 18:0/18:1(9Z)) => ADP + 1-octadecanoyl,2-(9Z)-octadecenoyl-sn-glycerol 3-phosphate + H+ | cytosol | - | Cre07.g312400.t1.1 or Cre07.g325550.t1.1 | -
phospholipid: diacylglycerol acyltransferase (18:1(9Z)) | 1-octadecanoyl,2-(9Z)-octadecenoyl-sn-glycerol 3-phosphate + 1,2-Diacyl-sn-glycerol (1-hexadecanoyl,2-(11Z)-octadecenoyl, 16:0/18:1(11Z)) => 1-octadecanoyl-sn-glycerol 3-phosphate + Triacylglycerol (16:0/18:1(11Z)/18:1(9Z)) | cytosol | - | Cre02.g106400.t1.1 | -
phospholipid: diacylglycerol acyltransferase (18:1(9Z)) | 1-octadecanoyl,2-(9Z)-octadecenoyl-sn-glycerol 3-phosphate + 1,2-Diacyl-sn-glycerol (1-octadecanoyl,2-(9Z)-octadecenoyl, 18:0/18:1(9Z)) => 1-octadecanoyl-sn-glycerol 3-phosphate + Triacylglycerol (18:0/18:1(9Z)/18:1(9Z)) | cytosol | - | Cre02.g106400.t1.1 | -
phospholipid: diacylglycerol acyltransferase (18:1(9Z)) | 1-octadecanoyl,2-(9Z)-octadecenoyl-sn-glycerol 3-phosphate + 1,2-Diacyl-sn-glycerol (1,2-di-(11Z)-octadecenoyl, 18:1(11Z)/18:1(11Z)) => 1-octadecanoyl-sn-glycerol 3-phosphate + Triacylglycerol (18:1(11Z)/18:1(11Z)/18:1(9Z)) | cytosol | - | Cre02.g106400.t1.1 | -
phospholipid: diacylglycerol acyltransferase (18:1(9Z)) | 1-octadecanoyl,2-(9Z)-octadecenoyl-sn-glycerol 3-phosphate + 1,2-Diacyl-sn-glycerol (1-(11Z)-octadecenoyl,2-(9Z)-octadecenoyl, 18:1(11Z)/18:1(9Z)) => 1-octadecanoyl-sn-glycerol 3-phosphate + Triacylglycerol (18:1(11Z)/18:1(9Z)/18:1(9Z)) | cytosol | - | Cre02.g106400.t1.1 | -
phospholipid: diacylglycerol acyltransferase (18:1(9Z)) | 1-octadecanoyl,2-(9Z)-octadecenoyl-sn-glycerol 3-phosphate + 1,2-Diacyl-sn-glycerol (1-(9Z)-octadecenoyl,2-(11Z)-octadecenoyl, 18:1(9Z)/18:1(11Z)) => 1-octadecanoyl-sn-glycerol 3-phosphate + Triacylglycerol (18:1(9Z)/18:1(11Z)/18:1(9Z)) | cytosol | - | Cre02.g106400.t1.1 | -
phospholipid: diacylglycerol acyltransferase (18:1(9Z)) | 1-octadecanoyl,2-(9Z)-octadecenoyl-sn-glycerol 3-phosphate + 1,2-Diacyl-sn-glycerol (1,2-di-(9Z)-octadecenoyl, 18:1(9Z)/18:1(9Z)) => 1-octadecanoyl-sn-glycerol 3-phosphate + Triacylglycerol (18:1(9Z)/18:1(9Z)/18:1(9Z)) | cytosol | - | Cre02.g106400.t1.1 | -
phospholipid: diacylglycerol acyltransferase (16:0) | 1-(11Z)-octadecenoyl,2-hexadecanoyl-sn-glycerol 3-phosphate + 1,2-Diacyl-sn-glycerol (1-octadecanoyl,2-(9Z)-octadecenoyl, 18:0/18:1(9Z)) => 1-octadec-11-enoyl-sn-glycerol 3-phosphate + Triacylglycerol (18:0/18:1(9Z)/16:0) | cytosol | - | Cre02.g106400.t1.1 | -
phospholipid: diacylglycerol acyltransferase (16:0) | 1-(9Z)-octadecenoyl,2-hexadecanoyl-sn-glycerol 3-phosphate + 1,2-Diacyl-sn-glycerol (1-octadecanoyl,2-(9Z)-octadecenoyl, 18:0/18:1(9Z)) => 1-octadec-9-enoyl-sn-glycerol 3-phosphate + Triacylglycerol (18:0/18:1(9Z)/16:0) | cytosol | - | Cre02.g106400.t1.1 | -
phospholipid: diacylglycerol acyltransferase (18:1(11Z)) | 1-hexadecanoyl,2-(11Z)-octadecenoyl-sn-glycerol 3-phosphate + 1,2-Diacyl-sn-glycerol (1-octadecanoyl,2-(9Z)-octadecenoyl, 18:0/18:1(9Z)) => 1-hexadecanoyl-sn-glycerol 3-phosphate + Triacylglycerol (18:0/18:1(9Z)/18:1(11Z)) | cytosol | - | Cre02.g106400.t1.1 | -
phospholipid: diacylglycerol acyltransferase (18:1(11Z)) | 1-(11Z)-octadecenoyl,2-(11Z)-octadecenoyl-sn-glycerol 3-phosphate + 1,2-Diacyl-sn-glycerol (1-octadecanoyl,2-(9Z)-octadecenoyl, 18:0/18:1(9Z)) => 1-octadec-11-enoyl-sn-glycerol 3-phosphate + Triacylglycerol (18:0/18:1(9Z)/18:1(11Z)) | cytosol | - | Cre02.g106400.t1.1 | -
phospholipid: diacylglycerol acyltransferase (18:1(11Z)) | 1-(9Z)-octadecenoyl,2-(11Z)-octadecenoyl-sn-glycerol 3-phosphate + 1,2-Diacyl-sn-glycerol (1-octadecanoyl,2-(9Z)-octadecenoyl, 18:0/18:1(9Z)) => 1-octadec-9-enoyl-sn-glycerol 3-phosphate + Triacylglycerol (18:0/18:1(9Z)/18:1(11Z)) | cytosol | - | Cre02.g106400.t1.1 | -
phospholipid: diacylglycerol acyltransferase (18:1(11Z)) | 1-(11Z)-octadecenoyl,2-(11Z)-octadecenoyl-sn-glycerol 3-phosphate + 1,2-Diacyl-sn-glycerol (1,2-di-(9Z)-octadecenoyl, 18:1(9Z)/18:1(9Z)) => 1-octadec-11-enoyl-sn-glycerol 3-phosphate + Triacylglycerol (18:1(9Z)/18:1(9Z)/18:1(11Z)) | cytosol | - | Cre02.g106400.t1.1 | -
phospholipid: diacylglycerol acyltransferase (18:1(11Z)) | 1-(9Z)-octadecenoyl,2-(11Z)-octadecenoyl-sn-glycerol 3-phosphate + 1,2-Diacyl-sn-glycerol (1,2-di-(9Z)-octadecenoyl, 18:1(9Z)/18:1(9Z)) => 1-octadec-9-enoyl-sn-glycerol 3-phosphate + Triacylglycerol (18:1(9Z)/18:1(9Z)/18:1(11Z)) | cytosol | - | Cre02.g106400.t1.1 | -
phospholipid: diacylglycerol acyltransferase (18:1(9Z)) | 1-(11Z)-octadecenoyl,2-(9Z)-octadecenoyl-sn-glycerol 3-phosphate + 1,2-Diacyl-sn-glycerol (1,2-di-(9Z)-octadecenoyl, 18:1(9Z)/18:1(9Z)) => 1-octadec-11-enoyl-sn-glycerol 3-phosphate + Triacylglycerol (18:1(9Z)/18:1(9Z)/18:1(9Z)) | cytosol | - | Cre02.g106400.t1.1 | -
phospholipid: diacylglycerol acyltransferase (18:1(11Z)) | 1-(9Z)-octadecenoyl,2-(11Z)-octadecenoyl-sn-glycerol 3-phosphate + 1,2-Diacyl-sn-glycerol (1,2-di-(11Z)-octadecenoyl, 18:1(11Z)/18:1(11Z)) => 1-octadec-9-enoyl-sn-glycerol 3-phosphate + Triacylglycerol (18:1(11Z)/18:1(11Z)/18:1(11Z)) | cytosol | - | Cre02.g106400.t1.1 | -
phospholipid: diacylglycerol acyltransferase (18:1(11Z)) | 1-(9Z)-octadecenoyl,2-(11Z)-octadecenoyl-sn-glycerol 3-phosphate + 1,2-Diacyl-sn-glycerol (1-(11Z)-octadecenoyl,2-(9Z)-octadecenoyl, 18:1(11Z)/18:1(9Z)) => 1-octadec-9-enoyl-sn-glycerol 3-phosphate + Triacylglycerol (18:1(11Z)/18:1(9Z)/18:1(11Z)) | cytosol | - | Cre02.g106400.t1.1 | -
phospholipid: diacylglycerol acyltransferase (18:1(11Z)) | 1-(9Z)-octadecenoyl,2-(11Z)-octadecenoyl-sn-glycerol 3-phosphate + 1,2-Diacyl-sn-glycerol (1-(9Z)-octadecenoyl,2-(11Z)-octadecenoyl, 18:1(9Z)/18:1(11Z)) => 1-octadec-9-enoyl-sn-glycerol 3-phosphate + Triacylglycerol (18:1(9Z)/18:1(11Z)/18:1(11Z)) | cytosol | - | Cre02.g106400.t1.1 | -
phospholipid: diacylglycerol acyltransferase (16:0) | 1-(9Z)-octadecenoyl,2-hexadecanoyl-sn-glycerol 3-phosphate + 1,2-Diacyl-sn-glycerol (1,2-di-(11Z)-octadecenoyl, 18:1(11Z)/18:1(11Z)) => 1-octadec-9-enoyl-sn-glycerol 3-phosphate + Triacylglycerol (18:1(11Z)/18:1(11Z)/16:0) | cytosol | - | Cre02.g106400.t1.1 | -
phospholipid: diacylglycerol acyltransferase (16:0) | 1-(9Z)-octadecenoyl,2-hexadecanoyl-sn-glycerol 3-phosphate + 1,2-Diacyl-sn-glycerol (1-(11Z)-octadecenoyl,2-(9Z)-octadecenoyl, 18:1(11Z)/18:1(9Z)) => 1-octadec-9-enoyl-sn-glycerol 3-phosphate + Triacylglycerol (18:1(11Z)/18:1(9Z)/16:0) | cytosol | - | Cre02.g106400.t1.1 | -
phospholipid: diacylglycerol acyltransferase (18:1(11Z)) | 1-hexadecanoyl,2-(11Z)-octadecenoyl-sn-glycerol 3-phosphate + 1,2-Diacyl-sn-glycerol (1-(9Z)-octadecenoyl,2-(11Z)-octadecenoyl, 18:1(9Z)/18:1(11Z)) => 1-hexadecanoyl-sn-glycerol 3-phosphate + Triacylglycerol (18:1(9Z)/18:1(11Z)/18:1(11Z)) | cytosol | - | Cre02.g106400.t1.1 | -
phospholipid: diacylglycerol acyltransferase (18:1(11Z)) | 1-(11Z)-octadecenoyl,2-(11Z)-octadecenoyl-sn-glycerol 3-phosphate + 1,2-Diacyl-sn-glycerol (1-(9Z)-octadecenoyl,2-(11Z)-octadecenoyl, 18:1(9Z)/18:1(11Z)) => 1-octadec-11-enoyl-sn-glycerol 3-phosphate + Triacylglycerol (18:1(9Z)/18:1(11Z)/18:1(11Z)) | cytosol | - | Cre02.g106400.t1.1 | -
phospholipid: diacylglycerol acyltransferase (16:0) | 1-(11Z)-octadecenoyl,2-hexadecanoyl-sn-glycerol 3-phosphate + 1,2-Diacyl-sn-glycerol (1-(11Z)-octadecenoyl,2-(9Z)-octadecenoyl, 18:1(11Z)/18:1(9Z)) => 1-octadec-11-enoyl-sn-glycerol 3-phosphate + Triacylglycerol (18:1(11Z)/18:1(9Z)/16:0) | cytosol | - | Cre02.g106400.t1.1 | -
phospholipid: diacylglycerol acyltransferase (18:1(11Z)) | 1-hexadecanoyl,2-(11Z)-octadecenoyl-sn-glycerol 3-phosphate + 1,2-Diacyl-sn-glycerol (1-(11Z)-octadecenoyl,2-(9Z)-octadecenoyl, 18:1(11Z)/18:1(9Z)) => 1-hexadecanoyl-sn-glycerol 3-phosphate + Triacylglycerol (18:1(11Z)/18:1(9Z)/18:1(11Z)) | cytosol | - | Cre02.g106400.t1.1 | -
phospholipid: diacylglycerol acyltransferase (18:1(11Z)) | 1-(11Z)-octadecenoyl,2-(11Z)-octadecenoyl-sn-glycerol 3-phosphate + 1,2-Diacyl-sn-glycerol (1-(11Z)-octadecenoyl,2-(9Z)-octadecenoyl, 18:1(11Z)/18:1(9Z)) => 1-octadec-11-enoyl-sn-glycerol 3-phosphate + Triacylglycerol (18:1(11Z)/18:1(9Z)/18:1(11Z)) | cytosol | - | Cre02.g106400.t1.1 | -
phospholipid: diacylglycerol acyltransferase (18:1(11Z)) | 1-(11Z)-octadecenoyl,2-(11Z)-octadecenoyl-sn-glycerol 3-phosphate + 1,2-Diacyl-sn-glycerol (1,2-di-(11Z)-octadecenoyl, 18:1(11Z)/18:1(11Z)) => 1-octadec-11-enoyl-sn-glycerol 3-phosphate + Triacylglycerol (18:1(11Z)/18:1(11Z)/18:1(11Z)) | cytosol | - | Cre02.g106400.t1.1 | -
phospholipid: diacylglycerol acyltransferase (18:1(11Z)) | 1-hexadecanoyl,2-(11Z)-octadecenoyl-sn-glycerol 3-phosphate + 1,2-Diacyl-sn-glycerol (1,2-di-(11Z)-octadecenoyl, 18:1(11Z)/18:1(11Z)) => 1-hexadecanoyl-sn-glycerol 3-phosphate + Triacylglycerol (18:1(11Z)/18:1(11Z)/18:1(11Z)) | cytosol | - | Cre02.g106400.t1.1 | -
glycerol-3-phosphate: acyl-coa acyltransferase (18:0) | Glycerol 3-phosphate + octadecanoyl-coa => 1-octadecanoyl-sn-glycerol 3-phosphate + Coenzyme A | cytosol | 2.3.1.15 | Cre06.g273250.t1.2 | -
glycerol-3-phosphate: acyl-coa acyltransferase (18:1(9Z)) | Glycerol 3-phosphate + (9Z)-octadecenoyl-coa => 1-octadec-9-enoyl-sn-glycerol 3-phosphate + Coenzyme A | cytosol | - | Cre06.g273250.t1.2 | -
glycerol-3-phosphate: acyl-coa acyltransferase (18:1(11Z)) | Glycerol 3-phosphate + (11Z)-octadecenoyl-coa => 1-octadec-11-enoyl-sn-glycerol 3-phosphate + Coenzyme A | cytosol | 2.3.1.15 | Cre06.g273250.t1.2 | -
diacylglycerol kinase (16:0/18:1(11Z)) | ATP + 1,2-Diacyl-sn-glycerol (1-hexadecanoyl,2-(11Z)-octadecenoyl, 16:0/18:1(11Z)) => ADP + 1-hexadecanoyl,2-(11Z)-octadecenoyl-sn-glycerol 3-phosphate + H+ | cytosol | - | Cre07.g312400.t1.1 or Cre07.g325550.t1.1 | -
phospholipid: diacylglycerol acyltransferase (18:1(11Z)) | 1-hexadecanoyl,2-(11Z)-octadecenoyl-sn-glycerol 3-phosphate + 1,2-Diacyl-sn-glycerol (1-hexadecanoyl,2-(11Z)-octadecenoyl, 16:0/18:1(11Z)) => 1-hexadecanoyl-sn-glycerol 3-phosphate + Triacylglycerol (16:0/18:1(11Z)/18:1(11Z)) | cytosol | - | Cre02.g106400.t1.1 | -
glycerol-3-phosphate acyltransferase (C16:0) | Glycerol 3-phosphate + Palmitoyl-ACP (n-C16:0ACP) => 1-hexadecanoyl-sn-glycerol 3-phosphate + acyl carrier protein | chloroplast | 2.3.1.15 | Cre13.g577100.t1.2 and Cre02.g143000.t1.2 | -
1-hexadecanoyl-sn-glycerol 3-phosphate O-acyltransferase ((9Z)-C18:1) (ACP substrate) | 1-hexadecanoyl-sn-glycerol 3-phosphate + cis-octadec-9-enoyl-[acyl-carrier protein] ((9Z)-n-C18:1) => acyl carrier protein + 1-hexadecanoyl,2-(9Z)-octadecenoyl-sn-glycerol 3-phosphate | chloroplast | - | Cre13.g577100.t1.2 and Cre09.g398289.t1.1 | -
phosphatidate phosphatase (16:0/18:1(9Z)), chloroplast | 1-hexadecanoyl,2-(9Z)-octadecenoyl-sn-glycerol 3-phosphate + H2O => 1,2-Diacyl-sn-glycerol (1-hexadecanoyl,2-(9Z)-octadecenoyl, 16:0/18:1(9Z)) + Phosphate | chloroplast | - | Cre05.g230900.t1.1 or Cre05.g240000.t1.2 or Cre12.g506600.t1.2 | -
diacylglycerol kinase (16:0/18:1(9Z)), chloroplast | ATP + 1,2-Diacyl-sn-glycerol (1-hexadecanoyl,2-(9Z)-octadecenoyl, 16:0/18:1(9Z)) => ADP + 1-hexadecanoyl,2-(9Z)-octadecenoyl-sn-glycerol 3-phosphate + H+ | chloroplast | - | Cre07.g312400.t1.1 or Cre07.g325550.t1.1 | -
1-hexadecanoyl-sn-glycerol 3-phosphate O-acyltransferase (n-C16:0) (ACP substrate) | 1-hexadecanoyl-sn-glycerol 3-phosphate + Palmitoyl-ACP (n-C16:0ACP) => acyl carrier protein + 1,2-dihexadecanoyl-sn-glycerol 3-phosphate | chloroplast | 2.3.1.51 | Cre13.g577100.t1.2 and Cre09.g398289.t1.1 | -
Phosphatidate phosphatase (n-C16:0) | 1,2-dihexadecanoyl-sn-glycerol 3-phosphate + H2O => 1,2-Diacyl-sn-glycerol (dihexadecanoyl, n-C16:0) + Phosphate | chloroplast | 3.1.3.4 | Cre05.g230900.t1.1 or Cre05.g240000.t1.2 or Cre12.g506600.t1.2 | -
diacylglycerol kinase (n-C16:0) | 1,2-Diacyl-sn-glycerol (dihexadecanoyl, n-C16:0) + ATP => ADP + H+ + 1,2-dihexadecanoyl-sn-glycerol 3-phosphate | chloroplast | 2.7.1.107 | Cre07.g312400.t1.1 or Cre07.g325550.t1.1 | -
sulfolipid synthase (16:0/16:0) | UDP-6-sulfoquinovose + 1,2-Diacyl-sn-glycerol (dihexadecanoyl, n-C16:0) => Sulfoquinovosyldiacylglycerol (dihexadecanoyl, n-C16:0) + UDP + H+ | chloroplast | - | Cre01.g038550.t1.1 | -
glycerol-3-phosphate acyltransferase (C18:0) | Glycerol 3-phosphate + Octadecanoyl-ACP (n-C18:0ACP) => 1-octadecanoyl-sn-glycerol 3-phosphate + acyl carrier protein | chloroplast | 2.3.1.15 | Cre13.g577100.t1.2 and Cre02.g143000.t1.2 | -
1-octadecanoyl-sn-glycerol 3-phosphate O-acyltransferase ((9Z)-C18:1) (ACP substrate) | 1-octadecanoyl-sn-glycerol 3-phosphate + cis-octadec-9-enoyl-[acyl-carrier protein] ((9Z)-n-C18:1) => acyl carrier protein + 1-octadecanoyl,2-(9Z)-octadecenoyl-sn-glycerol 3-phosphate | chloroplast | - | Cre13.g577100.t1.2 and Cre09.g398289.t1.1 | -
phosphatidate phosphatase (18:0/18:1(9Z)), chloroplast | 1-octadecanoyl,2-(9Z)-octadecenoyl-sn-glycerol 3-phosphate + H2O => 1,2-Diacyl-sn-glycerol (1-octadecanoyl,2-(9Z)-octadecenoyl, 18:0/18:1(9Z)) + Phosphate | chloroplast | - | Cre05.g230900.t1.1 or Cre05.g240000.t1.2 or Cre12.g506600.t1.2 | -
diacylglycerol kinase (18:0/18:1(9Z)), chloroplast | ATP + 1,2-Diacyl-sn-glycerol (1-octadecanoyl,2-(9Z)-octadecenoyl, 18:0/18:1(9Z)) => ADP + 1-octadecanoyl,2-(9Z)-octadecenoyl-sn-glycerol 3-phosphate + H+ | chloroplast | - | Cre07.g312400.t1.1 or Cre07.g325550.t1.1 | -
glycerol-3-phosphate acyltransferase ((9Z)-C18:1) | Glycerol 3-phosphate + cis-octadec-9-enoyl-[acyl-carrier protein] ((9Z)-n-C18:1) => 1-octadec-9-enoyl-sn-glycerol 3-phosphate + acyl carrier protein | chloroplast | - | Cre13.g577100.t1.2 and Cre02.g143000.t1.2 | -
1-octadec-9-enoyl-sn-glycerol 3-phosphateO-acyltransferase (n-C16:0) (ACP substrate) | 1-octadec-9-enoyl-sn-glycerol 3-phosphate + Palmitoyl-ACP (n-C16:0ACP) => acyl carrier protein + 1-(9Z)-octadecenoyl,2-hexadecanoyl-sn-glycerol 3-phosphate | chloroplast | - | Cre13.g577100.t1.2 and Cre09.g398289.t1.1 | -
phosphatidate phosphatase (18:1(9Z)/16:0) | 1-(9Z)-octadecenoyl,2-hexadecanoyl-sn-glycerol 3-phosphate + H2O => 1,2-Diacyl-sn-glycerol (1-(9Z)-octadecenoyl,2-hexadecanoyl, 18:1(9Z)/16:0) + Phosphate | chloroplast | - | Cre05.g230900.t1.1 or Cre05.g240000.t1.2 or Cre12.g506600.t1.2 | -
diacylglycerol kinase (18:1(9Z)/16:0) | ATP + 1,2-Diacyl-sn-glycerol (1-(9Z)-octadecenoyl,2-hexadecanoyl, 18:1(9Z)/16:0) => ADP + 1-(9Z)-octadecenoyl,2-hexadecanoyl-sn-glycerol 3-phosphate + H+ | chloroplast | - | Cre07.g312400.t1.1 or Cre07.g325550.t1.1 | -
monogalactosyldiacylglycerol synthase (18:1(9Z)/16:0) | UDP-galactose + 1,2-Diacyl-sn-glycerol (1-(9Z)-octadecenoyl,2-hexadecanoyl, 18:1(9Z)/16:0) => UDP + Monogalactosyldiacylglycerol (1-(9Z)-octadecenoyl,2-hexadecanoyl, 18:1(9Z)/16:0) + H+ | chloroplast | - | Cre13.g585301.t1.1 | -
digalactosyldiacylglycerol synthase (18:1(9Z)/16:0) | Monogalactosyldiacylglycerol (1-(9Z)-octadecenoyl,2-hexadecanoyl, 18:1(9Z)/16:0) + UDP-galactose => Digalactosyldiacylglycerol (1-(9Z)-octadecenoyl,2-hexadecanoyl, 18:1(9Z)/16:0) + UDP + H+ | chloroplast | - | Cre13.g583600.t1.2 | -
digalatcosyldiacylglycerol palmitate delta7-desaturase (18:1(9Z)/16:1(7Z)) | Digalactosyldiacylglycerol (1-(9Z)-octadecenoyl,2-hexadecanoyl, 18:1(9Z)/16:0) + Oxidized ferredoxin + O2 + 4 Nicotinamide adenine dinucleotide phosphate - reduced => Digalactosyldiacylglycerol (1-(9Z)-octadecenoyl,2-(7Z)-hexadecenoyl, 18:1(9Z)/16:1(7Z)) + Reduced ferredoxin + 2 H2O + 4 Nicotinamide adenine dinucleotide phosphate | chloroplast | - | (Cre13.g590500.t1.1 or Cre09.g397250.t1.2 or Cre06.g288650.t1.2) and (Cre16.g658400.t1.2 or Cre17.g700950.t1.2 or Cre03.g183850.t1.2 or Cre06.g306350.t1.2 or (Cre07.g334800.t1.2 or Cre07.g334800.t2.1)) | -
digalactosyl-diacylglycerol galactohydrolase (18:1(9Z)/16:1(7Z)) | Digalactosyldiacylglycerol (1-(9Z)-octadecenoyl,2-(7Z)-hexadecenoyl, 18:1(9Z)/16:1(7Z)) + H2O => Monogalactosyldiacylglycerol (1-(9Z)-octadecenoyl,2-(7Z)-hexadecenoyl, 18:1(9Z)/16:1(7Z)) + D-Galactose | chloroplast | - | Cre01.g026250.t1.2 | -
omega-6 desaturase (18:1(9Z)/16:2(7Z,10Z)) (MGDG) | Monogalactosyldiacylglycerol (1-(9Z)-octadecenoyl,2-(7Z)-hexadecenoyl, 18:1(9Z)/16:1(7Z)) + Oxidized ferredoxin + O2 + 4 Nicotinamide adenine dinucleotide phosphate - reduced => Monogalactosyldiacylglycerol (1-(9Z)-octadecenoyl,2-(7Z,10Z)-hexadecadienoyl, 18:1(9Z)/16:2(7Z,10Z)) + Reduced ferredoxin + 2 H2O + 4 Nicotinamide adenine dinucleotide phosphate | chloroplast | - | Cre13.g590500.t1.1 and (Cre16.g658400.t1.2 or Cre17.g700950.t1.2 or Cre03.g183850.t1.2 or Cre06.g306350.t1.2 or (Cre07.g334800.t1.2 or Cre07.g334800.t2.1)) | -
omega-3 desaturase (18:1(9Z)/16:3(7Z,10Z,13Z)) (MGDG) | Monogalactosyldiacylglycerol (1-(9Z)-octadecenoyl,2-(7Z,10Z)-hexadecadienoyl, 18:1(9Z)/16:2(7Z,10Z)) + Oxidized ferredoxin + O2 + 4 Nicotinamide adenine dinucleotide phosphate - reduced => Monogalactosyldiacylglycerol (1-(9Z)-octadecenoyl,2-(7Z,10Z,13Z)-hexadecatrienoyl, 18:1(9Z)/16:3(7Z,10Z,13Z)) + Reduced ferredoxin + 2 H2O + 4 Nicotinamide adenine dinucleotide phosphate | chloroplast | - | Cre01.g038600.t1.2 and (Cre16.g658400.t1.2 or Cre17.g700950.t1.2 or Cre03.g183850.t1.2 or Cre06.g306350.t1.2 or (Cre07.g334800.t1.2 or Cre07.g334800.t2.1)) | -
monogalatcosyldiacylglycerol 16-carbon delta4-desaturase (18:1(9Z)/16:4(4Z,7Z,10Z,13Z)) | Monogalactosyldiacylglycerol (1-(9Z)-octadecenoyl,2-(7Z,10Z,13Z)-hexadecatrienoyl, 18:1(9Z)/16:3(7Z,10Z,13Z)) + Oxidized ferredoxin + O2 + 4 Nicotinamide adenine dinucleotide phosphate - reduced => Monogalactosyldiacylglycerol (1-(9Z)-octadecenoyl,2-(4Z,7Z,10Z,13Z)-hexadecatetraenoyl, 18:1(9Z)/16:4(4Z,7Z,10Z,13Z)) + Reduced ferredoxin + 2 H2O + 4 Nicotinamide adenine dinucleotide phosphate | chloroplast | - | Cre16.g658400.t1.2 or Cre17.g700950.t1.2 or Cre03.g183850.t1.2 or Cre06.g306350.t1.2 or (Cre07.g334800.t1.2 or Cre07.g334800.t2.1) | -
omega-6 desaturase (18:2(9Z,12Z)/16:4(4Z,7Z,10Z,13Z)) | Monogalactosyldiacylglycerol (1-(9Z)-octadecenoyl,2-(4Z,7Z,10Z,13Z)-hexadecatetraenoyl, 18:1(9Z)/16:4(4Z,7Z,10Z,13Z)) + Oxidized ferredoxin + O2 + 4 Nicotinamide adenine dinucleotide phosphate - reduced => Monogalactosyldiacylglycerol (1-(9Z,12Z)-octadecadienoyl,2-(4Z,7Z,10Z,13Z)-hexadecatetraenoyl, 18:2(9Z,12Z)/16:4(4Z,7Z,10Z,13Z)) + Reduced ferredoxin + 2 H2O + 4 Nicotinamide adenine dinucleotide phosphate | chloroplast | - | Cre13.g590500.t1.1 and (Cre16.g658400.t1.2 or Cre17.g700950.t1.2 or Cre03.g183850.t1.2 or Cre06.g306350.t1.2 or (Cre07.g334800.t1.2 or Cre07.g334800.t2.1)) | -
omega-3 desaturase (18:3(9Z,12Z,15Z)/16:4(4Z,7Z,10Z,13Z)) (MGDG) | Monogalactosyldiacylglycerol (1-(9Z,12Z)-octadecadienoyl,2-(4Z,7Z,10Z,13Z)-hexadecatetraenoyl, 18:2(9Z,12Z)/16:4(4Z,7Z,10Z,13Z)) + Oxidized ferredoxin + O2 + 4 Nicotinamide adenine dinucleotide phosphate - reduced => Monogalactosyldiacylglycerol (1-(9Z,12Z,15Z)-octadecatrienoyl,2-(4Z,7Z,10Z,13Z)-hexadecatetraenoyl, 18:3(9Z,12Z,15Z)/16:4(4Z,7Z,10Z,13Z)) + Reduced ferredoxin + 2 H2O + 4 Nicotinamide adenine dinucleotide phosphate | chloroplast | - | Cre01.g038600.t1.2 and (Cre16.g658400.t1.2 or Cre17.g700950.t1.2 or Cre03.g183850.t1.2 or Cre06.g306350.t1.2 or (Cre07.g334800.t1.2 or Cre07.g334800.t2.1)) | -
omega-6 desaturase (18:2(9Z,12Z)/16:3(7Z,10Z,13Z)) (MGDG) | Monogalactosyldiacylglycerol (1-(9Z)-octadecenoyl,2-(7Z,10Z,13Z)-hexadecatrienoyl, 18:1(9Z)/16:3(7Z,10Z,13Z)) + Oxidized ferredoxin + O2 + 4 Nicotinamide adenine dinucleotide phosphate - reduced => Monogalactosyldiacylglycerol (1-(9Z,12Z)-octadecadienoyl,2-(7Z,10Z,13Z)-hexadecatrienoyl, 18:2(9Z,12Z)/16:3(7Z,10Z,13Z)) + Reduced ferredoxin + 2 H2O + 4 Nicotinamide adenine dinucleotide phosphate | chloroplast | - | Cre13.g590500.t1.1 and (Cre16.g658400.t1.2 or Cre17.g700950.t1.2 or Cre03.g183850.t1.2 or Cre06.g306350.t1.2 or (Cre07.g334800.t1.2 or Cre07.g334800.t2.1)) | -
monogalatcosyldiacylglycerol 16-carbon delta4-desaturase (18:2(9Z,12Z)/16:4(4Z,7Z,10Z,13Z)) | Monogalactosyldiacylglycerol (1-(9Z,12Z)-octadecadienoyl,2-(7Z,10Z,13Z)-hexadecatrienoyl, 18:2(9Z,12Z)/16:3(7Z,10Z,13Z)) + Oxidized ferredoxin + O2 + 4 Nicotinamide adenine dinucleotide phosphate - reduced => Monogalactosyldiacylglycerol (1-(9Z,12Z)-octadecadienoyl,2-(4Z,7Z,10Z,13Z)-hexadecatetraenoyl, 18:2(9Z,12Z)/16:4(4Z,7Z,10Z,13Z)) + Reduced ferredoxin + 2 H2O + 4 Nicotinamide adenine dinucleotide phosphate | chloroplast | - | Cre16.g658400.t1.2 or Cre17.g700950.t1.2 or Cre03.g183850.t1.2 or Cre06.g306350.t1.2 or (Cre07.g334800.t1.2 or Cre07.g334800.t2.1) | -
omega-3 desaturase (18:3(9Z,12Z,15Z)/16:3(7Z,10Z,13Z)) (MGDG) | Monogalactosyldiacylglycerol (1-(9Z,12Z)-octadecadienoyl,2-(7Z,10Z,13Z)-hexadecatrienoyl, 18:2(9Z,12Z)/16:3(7Z,10Z,13Z)) + Oxidized ferredoxin + O2 + 4 Nicotinamide adenine dinucleotide phosphate - reduced => Monogalactosyldiacylglycerol (1-(9Z,12Z,15Z)-octadecatrienoyl,2-(7Z,10Z,13Z)-hexadecatrienoyl, 18:3(9Z,12Z,15Z)/16:3(7Z,10Z,13Z)) + Reduced ferredoxin + 2 H2O + 4 Nicotinamide adenine dinucleotide phosphate | chloroplast | - | Cre01.g038600.t1.2 and (Cre16.g658400.t1.2 or Cre17.g700950.t1.2 or Cre03.g183850.t1.2 or Cre06.g306350.t1.2 or (Cre07.g334800.t1.2 or Cre07.g334800.t2.1)) | -
omega-3 desaturase (18:3(9Z,12Z,15Z)/16:4(4Z,7Z,10Z,13Z)) (MGDG) | Monogalactosyldiacylglycerol (1-(9Z,12Z,15Z)-octadecatrienoyl,2-(7Z,10Z,13Z)-hexadecatrienoyl, 18:3(9Z,12Z,15Z)/16:3(7Z,10Z,13Z)) + Oxidized ferredoxin + O2 + 4 Nicotinamide adenine dinucleotide phosphate - reduced => Monogalactosyldiacylglycerol (1-(9Z,12Z,15Z)-octadecatrienoyl,2-(4Z,7Z,10Z,13Z)-hexadecatetraenoyl, 18:3(9Z,12Z,15Z)/16:4(4Z,7Z,10Z,13Z)) + Reduced ferredoxin + 2 H2O + 4 Nicotinamide adenine dinucleotide phosphate | chloroplast | - | Cre01.g038600.t1.2 and (Cre16.g658400.t1.2 or Cre17.g700950.t1.2 or Cre03.g183850.t1.2 or Cre06.g306350.t1.2 or (Cre07.g334800.t1.2 or Cre07.g334800.t2.1)) | -
omega-6 desaturase (18:2(9Z,12Z)/16:2(7Z,10Z)) (MGDG) | Monogalactosyldiacylglycerol (1-(9Z)-octadecenoyl,2-(7Z,10Z)-hexadecadienoyl, 18:1(9Z)/16:2(7Z,10Z)) + Oxidized ferredoxin + O2 + 4 Nicotinamide adenine dinucleotide phosphate - reduced => Monogalactosyldiacylglycerol (1-(9Z,12Z)-octadecadienoyl,2-(7Z,10Z)-hexadecadienoyl, 18:2(9Z,12Z)/16:2(7Z,10Z)) + Reduced ferredoxin + 2 H2O + 4 Nicotinamide adenine dinucleotide phosphate | chloroplast | - | Cre13.g590500.t1.1 and (Cre16.g658400.t1.2 or Cre17.g700950.t1.2 or Cre03.g183850.t1.2 or Cre06.g306350.t1.2 or (Cre07.g334800.t1.2 or Cre07.g334800.t2.1)) | -
monogalatcosyldiacylglycerol 16-carbon delta4-desaturase (18:2(9Z,12Z)/16:3(4Z,7Z,10Z)) | Monogalactosyldiacylglycerol (1-(9Z,12Z)-octadecadienoyl,2-(7Z,10Z)-hexadecadienoyl, 18:2(9Z,12Z)/16:2(7Z,10Z)) + Oxidized ferredoxin + O2 + 4 Nicotinamide adenine dinucleotide phosphate - reduced => Monogalactosyldiacylglycerol (1-(9Z,12Z)-octadecadienoyl,2-(4Z,7Z,10Z)-hexadecatrienoyl, 18:2(9Z,12Z)/16:3(4Z,7Z,10Z)) + Reduced ferredoxin + 2 H2O + 4 Nicotinamide adenine dinucleotide phosphate | chloroplast | - | Cre16.g658400.t1.2 or Cre17.g700950.t1.2 or Cre03.g183850.t1.2 or Cre06.g306350.t1.2 or (Cre07.g334800.t1.2 or Cre07.g334800.t2.1) | -
omega-3 desaturase (18:2(9Z,12Z)/16:4(4Z,7Z,10Z,13Z)) | Monogalactosyldiacylglycerol (1-(9Z,12Z)-octadecadienoyl,2-(4Z,7Z,10Z)-hexadecatrienoyl, 18:2(9Z,12Z)/16:3(4Z,7Z,10Z)) + Oxidized ferredoxin + O2 + 4 Nicotinamide adenine dinucleotide phosphate - reduced => Monogalactosyldiacylglycerol (1-(9Z,12Z)-octadecadienoyl,2-(4Z,7Z,10Z,13Z)-hexadecatetraenoyl, 18:2(9Z,12Z)/16:4(4Z,7Z,10Z,13Z)) + Reduced ferredoxin + 2 H2O + 4 Nicotinamide adenine dinucleotide phosphate | chloroplast | - | Cre01.g038600.t1.2 and (Cre16.g658400.t1.2 or Cre17.g700950.t1.2 or Cre03.g183850.t1.2 or Cre06.g306350.t1.2 or (Cre07.g334800.t1.2 or Cre07.g334800.t2.1)) | -
omega-3 desaturase (18:3(9Z,12Z,15Z)/16:3(4Z,7Z,10Z)) (MGDG) | Monogalactosyldiacylglycerol (1-(9Z,12Z)-octadecadienoyl,2-(4Z,7Z,10Z)-hexadecatrienoyl, 18:2(9Z,12Z)/16:3(4Z,7Z,10Z)) + Oxidized ferredoxin + O2 + 4 Nicotinamide adenine dinucleotide phosphate - reduced => Monogalactosyldiacylglycerol (1-(9Z,12Z,15Z)-octadecatrienoyl,2-(4Z,7Z,10Z)-hexadecatrienoyl, 18:3(9Z,12Z,15Z)/16:3(4Z,7Z,10Z)) + Reduced ferredoxin + 2 H2O + 4 Nicotinamide adenine dinucleotide phosphate | chloroplast | - | Cre01.g038600.t1.2 and (Cre16.g658400.t1.2 or Cre17.g700950.t1.2 or Cre03.g183850.t1.2 or Cre06.g306350.t1.2 or (Cre07.g334800.t1.2 or Cre07.g334800.t2.1)) | -
monogalatcosyldiacylglycerol 16-carbon delta4-desaturase (18:3(9Z,12Z,15Z)/16:4(4Z,7Z,10Z,13Z)) | Monogalactosyldiacylglycerol (1-(9Z,12Z,15Z)-octadecatrienoyl,2-(4Z,7Z,10Z)-hexadecatrienoyl, 18:3(9Z,12Z,15Z)/16:3(4Z,7Z,10Z)) + Oxidized ferredoxin + O2 + 4 Nicotinamide adenine dinucleotide phosphate - reduced => Monogalactosyldiacylglycerol (1-(9Z,12Z,15Z)-octadecatrienoyl,2-(4Z,7Z,10Z,13Z)-hexadecatetraenoyl, 18:3(9Z,12Z,15Z)/16:4(4Z,7Z,10Z,13Z)) + Reduced ferredoxin + 2 H2O + 4 Nicotinamide adenine dinucleotide phosphate | chloroplast | - | Cre16.g658400.t1.2 or Cre17.g700950.t1.2 or Cre03.g183850.t1.2 or Cre06.g306350.t1.2 or (Cre07.g334800.t1.2 or Cre07.g334800.t2.1) | -
omega-3 desaturase (18:2(9Z,12Z)/16:3(7Z,10Z,13Z)) (MGDG) | Monogalactosyldiacylglycerol (1-(9Z,12Z)-octadecadienoyl,2-(7Z,10Z)-hexadecadienoyl, 18:2(9Z,12Z)/16:2(7Z,10Z)) + Oxidized ferredoxin + O2 + 4 Nicotinamide adenine dinucleotide phosphate - reduced => Monogalactosyldiacylglycerol (1-(9Z,12Z)-octadecadienoyl,2-(7Z,10Z,13Z)-hexadecatrienoyl, 18:2(9Z,12Z)/16:3(7Z,10Z,13Z)) + Reduced ferredoxin + 2 H2O + 4 Nicotinamide adenine dinucleotide phosphate | chloroplast | - | Cre01.g038600.t1.2 and (Cre16.g658400.t1.2 or Cre17.g700950.t1.2 or Cre03.g183850.t1.2 or Cre06.g306350.t1.2 or (Cre07.g334800.t1.2 or Cre07.g334800.t2.1)) | -
omega-3 desaturase (18:3(9Z,12Z,15Z)/16:2(7Z,10Z)) (MGDG) | Monogalactosyldiacylglycerol (1-(9Z,12Z)-octadecadienoyl,2-(7Z,10Z)-hexadecadienoyl, 18:2(9Z,12Z)/16:2(7Z,10Z)) + Oxidized ferredoxin + O2 + 4 Nicotinamide adenine dinucleotide phosphate - reduced => Monogalactosyldiacylglycerol (1-(9Z,12Z,15Z)-octadecatrienoyl,2-(7Z,10Z)-hexadecadienoyl, 18:3(9Z,12Z,15Z)/16:2(7Z,10Z)) + Reduced ferredoxin + 2 H2O + 4 Nicotinamide adenine dinucleotide phosphate | chloroplast | - | Cre01.g038600.t1.2 and (Cre16.g658400.t1.2 or Cre17.g700950.t1.2 or Cre03.g183850.t1.2 or Cre06.g306350.t1.2 or (Cre07.g334800.t1.2 or Cre07.g334800.t2.1)) | -
monogalatcosyldiacylglycerol 16-carbon delta4-desaturase (18:3(9Z,12Z,15Z)/16:3(4Z,7Z,10Z)) | Monogalactosyldiacylglycerol (1-(9Z,12Z,15Z)-octadecatrienoyl,2-(7Z,10Z)-hexadecadienoyl, 18:3(9Z,12Z,15Z)/16:2(7Z,10Z)) + Oxidized ferredoxin + O2 + 4 Nicotinamide adenine dinucleotide phosphate - reduced => Monogalactosyldiacylglycerol (1-(9Z,12Z,15Z)-octadecatrienoyl,2-(4Z,7Z,10Z)-hexadecatrienoyl, 18:3(9Z,12Z,15Z)/16:3(4Z,7Z,10Z)) + Reduced ferredoxin + 2 H2O + 4 Nicotinamide adenine dinucleotide phosphate | chloroplast | - | Cre16.g658400.t1.2 or Cre17.g700950.t1.2 or Cre03.g183850.t1.2 or Cre06.g306350.t1.2 or (Cre07.g334800.t1.2 or Cre07.g334800.t2.1) | -
omega-3 desaturase (18:3(9Z,12Z,15Z)/16:3(7Z,10Z,13Z)) (MGDG) | Monogalactosyldiacylglycerol (1-(9Z,12Z,15Z)-octadecatrienoyl,2-(7Z,10Z)-hexadecadienoyl, 18:3(9Z,12Z,15Z)/16:2(7Z,10Z)) + Oxidized ferredoxin + O2 + 4 Nicotinamide adenine dinucleotide phosphate - reduced => Monogalactosyldiacylglycerol (1-(9Z,12Z,15Z)-octadecatrienoyl,2-(7Z,10Z,13Z)-hexadecatrienoyl, 18:3(9Z,12Z,15Z)/16:3(7Z,10Z,13Z)) + Reduced ferredoxin + 2 H2O + 4 Nicotinamide adenine dinucleotide phosphate | chloroplast | - | Cre01.g038600.t1.2 and (Cre16.g658400.t1.2 or Cre17.g700950.t1.2 or Cre03.g183850.t1.2 or Cre06.g306350.t1.2 or (Cre07.g334800.t1.2 or Cre07.g334800.t2.1)) | -
omega-6 desaturase (18:2(9Z,12Z)/16:1(7Z)) (MGDG) | Monogalactosyldiacylglycerol (1-(9Z)-octadecenoyl,2-(7Z)-hexadecenoyl, 18:1(9Z)/16:1(7Z)) + Oxidized ferredoxin + O2 + 4 Nicotinamide adenine dinucleotide phosphate - reduced => Monogalactosyldiacylglycerol (1-(9Z,12Z)-octadecadienoyl,2-(7Z)-hexadecenoyl, 18:2(9Z,12Z)/16:1(7Z)) + Reduced ferredoxin + 2 H2O + 4 Nicotinamide adenine dinucleotide phosphate | chloroplast | - | Cre13.g590500.t1.1 and (Cre16.g658400.t1.2 or Cre17.g700950.t1.2 or Cre03.g183850.t1.2 or Cre06.g306350.t1.2 or (Cre07.g334800.t1.2 or Cre07.g334800.t2.1)) | -
omega-6 desaturase (18:2(9Z,12Z)/16:2(7Z,10Z)) (MGDG) | Monogalactosyldiacylglycerol (1-(9Z,12Z)-octadecadienoyl,2-(7Z)-hexadecenoyl, 18:2(9Z,12Z)/16:1(7Z)) + Oxidized ferredoxin + O2 + 4 Nicotinamide adenine dinucleotide phosphate - reduced => Monogalactosyldiacylglycerol (1-(9Z,12Z)-octadecadienoyl,2-(7Z,10Z)-hexadecadienoyl, 18:2(9Z,12Z)/16:2(7Z,10Z)) + Reduced ferredoxin + 2 H2O + 4 Nicotinamide adenine dinucleotide phosphate | chloroplast | - | Cre13.g590500.t1.1 and (Cre16.g658400.t1.2 or Cre17.g700950.t1.2 or Cre03.g183850.t1.2 or Cre06.g306350.t1.2 or (Cre07.g334800.t1.2 or Cre07.g334800.t2.1)) | -
omega-6 desaturase (18:1(9Z)/16:2(7Z,10Z)) (DGDG) | Digalactosyldiacylglycerol (1-(9Z)-octadecenoyl,2-(7Z)-hexadecenoyl, 18:1(9Z)/16:1(7Z)) + Oxidized ferredoxin + O2 + 4 Nicotinamide adenine dinucleotide phosphate - reduced => Digalactosyldiacylglycerol (1-(9Z)-octadecenoyl,2-(7Z,10Z)-hexadecadienoyl, 18:1(9Z)/16:2(7Z,10Z)) + Reduced ferredoxin + 2 H2O + 4 Nicotinamide adenine dinucleotide phosphate | chloroplast | - | (Cre13.g590500.t1.1 or Cre06.g288650.t1.2) and (Cre16.g658400.t1.2 or Cre17.g700950.t1.2 or Cre03.g183850.t1.2 or Cre06.g306350.t1.2 or (Cre07.g334800.t1.2 or Cre07.g334800.t2.1)) | -
digalatcosyldiacylglycerol 16-carbon delta4-desaturase (18:1(9Z)/16:3(4Z,7Z,10Z)) | Digalactosyldiacylglycerol (1-(9Z)-octadecenoyl,2-(7Z,10Z)-hexadecadienoyl, 18:1(9Z)/16:2(7Z,10Z)) + Oxidized ferredoxin + O2 + 4 Nicotinamide adenine dinucleotide phosphate - reduced => Digalactosyldiacylglycerol (1-(9Z)-octadecenoyl,2-(4Z,7Z,10Z)-hexadecatrienoyl, 18:1(9Z)/16:3(4Z,7Z,10Z)) + Reduced ferredoxin + 2 H2O + 4 Nicotinamide adenine dinucleotide phosphate | chloroplast | - | Cre16.g658400.t1.2 or Cre17.g700950.t1.2 or Cre03.g183850.t1.2 or Cre06.g306350.t1.2 or (Cre07.g334800.t1.2 or Cre07.g334800.t2.1) | -

Subsystem: Glycerolipid metabolism